cochliobolus_maize_leaf_community (niazchebuet/mazie_CH): Phenylpropanoid biosynthesis (part 9 of 19)
Organism: an organism or community that the file does not name
126 reactions and 109 genes.
The model file names no subsystems; reactions are grouped by the subsystem or pathway that their identifiers have in BiGG, VMH, KEGG or MetaCyc, so a group may be only a fragment of its pathway.

63. Donor hydrogen-peroxide oxidoreductase
   Sinapyl Alcohol => Syringyl Lignin  (mitochondrion)
   Genes: GRMZM2G085967 or GRMZM2G471357 or GRMZM2G085967 or GRMZM2G025441 or GRMZM2G085967 or GRMZM2G442008 or GRMZM2G085967 or GRMZM2G010640 or GRMZM2G085967 or GRMZM2G063435 or GRMZM2G085967 or GRMZM2G089982 or GRMZM2G085967 or GRMZM2G095404 or GRMZM2G085967 or GRMZM2G103342 or GRMZM2G085967 or GRMZM2G136042 or GRMZM2G085967 or GRMZM2G115209 or GRMZM2G085967 or AC205413.4_FG001 or GRMZM2G085967 or AC230013.2_FG002 or GRMZM2G085967 or GRMZM2G023840 or GRMZM2G085967 or GRMZM2G116846 or GRMZM2G085967 or GRMZM2G061230 or GRMZM2G085967 or GRMZM2G103169 or GRMZM2G085967 or GRMZM2G410175 or GRMZM2G085967 or GRMZM2G341934 or GRMZM2G085967 or GRMZM2G150134 or GRMZM2G085967 or GRMZM2G439422 or GRMZM2G085967 or GRMZM2G047456 or GRMZM2G085967 or GRMZM2G116823 or GRMZM2G085967 or GRMZM2G033985 or GRMZM2G085967 or GRMZM2G176085 or GRMZM2G085967 or GRMZM2G177792 or GRMZM2G085967 or GRMZM2G313184 or GRMZM2G085967 or AC197758.3_FG004 or GRMZM2G085967 or AC211164.5_FG004 or GRMZM2G085967 or GRMZM2G085198 or GRMZM2G085967 or GRMZM2G130904 or GRMZM2G085967 or GRMZM2G160327 or GRMZM2G085967 or GRMZM2G448051 or GRMZM2G085967 or GRMZM2G104109 or GRMZM2G471357 or GRMZM2G025441 or GRMZM2G471357 or GRMZM2G442008 or GRMZM2G471357 or GRMZM2G010640 or GRMZM2G471357 or GRMZM2G063435 or GRMZM2G471357 or GRMZM2G089982 or GRMZM2G471357 or GRMZM2G095404 or GRMZM2G471357 or GRMZM2G103342 or GRMZM2G471357 or GRMZM2G136042 or GRMZM2G471357 or GRMZM2G115209 or GRMZM2G471357 or AC205413.4_FG001 or GRMZM2G471357 or AC230013.2_FG002 or GRMZM2G471357 or GRMZM2G023840 or GRMZM2G471357 or GRMZM2G116846 or GRMZM2G471357 or GRMZM2G061230 or GRMZM2G471357 or GRMZM2G103169 or GRMZM2G471357 or GRMZM2G410175 or GRMZM2G471357 or GRMZM2G341934 or GRMZM2G471357 or GRMZM2G150134 or GRMZM2G471357 or GRMZM2G439422 or GRMZM2G471357 or GRMZM2G047456 or GRMZM2G471357 or GRMZM2G116823 or GRMZM2G471357 or GRMZM2G033985 or GRMZM2G471357 or GRMZM2G176085 or GRMZM2G471357 or GRMZM2G177792 or GRMZM2G471357 or GRMZM2G313184 or GRMZM2G471357 or AC197758.3_FG004 or GRMZM2G471357 or AC211164.5_FG004 or GRMZM2G471357 or GRMZM2G085198 or GRMZM2G471357 or GRMZM2G130904 or GRMZM2G471357 or GRMZM2G160327 or GRMZM2G471357 or GRMZM2G448051 or GRMZM2G471357 or GRMZM2G104109 or GRMZM2G025441 or GRMZM2G442008 or GRMZM2G025441 or GRMZM2G010640 or GRMZM2G025441 or GRMZM2G063435 or GRMZM2G025441 or GRMZM2G089982 or GRMZM2G025441 or GRMZM2G095404 or GRMZM2G025441 or GRMZM2G103342 or GRMZM2G025441 or GRMZM2G136042 or GRMZM2G025441 or GRMZM2G115209 or GRMZM2G025441 or AC205413.4_FG001 or GRMZM2G025441 or AC230013.2_FG002 or GRMZM2G025441 or GRMZM2G023840 or GRMZM2G025441 or GRMZM2G116846 or GRMZM2G025441 or GRMZM2G061230 or GRMZM2G025441 or GRMZM2G103169 or GRMZM2G025441 or GRMZM2G410175 or GRMZM2G025441 or GRMZM2G341934 or GRMZM2G025441 or GRMZM2G150134 or GRMZM2G025441 or GRMZM2G439422 or GRMZM2G025441 or GRMZM2G047456 or GRMZM2G025441 or GRMZM2G116823 or GRMZM2G025441 or GRMZM2G033985 or GRMZM2G025441 or GRMZM2G176085 or GRMZM2G025441 or GRMZM2G177792 or GRMZM2G025441 or GRMZM2G313184 or GRMZM2G025441 or AC197758.3_FG004 or GRMZM2G025441 or AC211164.5_FG004 or GRMZM2G025441 or GRMZM2G085198 or GRMZM2G025441 or GRMZM2G130904 or GRMZM2G025441 or GRMZM2G160327 or GRMZM2G025441 or GRMZM2G448051 or GRMZM2G025441 or GRMZM2G104109 or GRMZM2G442008 or GRMZM2G010640 or GRMZM2G442008 or GRMZM2G063435 or GRMZM2G442008 or GRMZM2G089982 or GRMZM2G442008 or GRMZM2G095404 or GRMZM2G442008 or GRMZM2G103342 or GRMZM2G442008 or GRMZM2G136042 or GRMZM2G442008 or GRMZM2G115209 or GRMZM2G442008 or AC205413.4_FG001 or GRMZM2G442008 or AC230013.2_FG002 or GRMZM2G442008 or GRMZM2G023840 or GRMZM2G442008 or GRMZM2G116846 or GRMZM2G442008 or GRMZM2G061230 or GRMZM2G442008 or GRMZM2G103169 or GRMZM2G442008 or GRMZM2G410175 or GRMZM2G442008 or GRMZM2G341934 or GRMZM2G442008 or GRMZM2G150134 or GRMZM2G442008 or GRMZM2G439422 or GRMZM2G442008 or GRMZM2G047456 or GRMZM2G442008 or GRMZM2G116823 or GRMZM2G442008 or GRMZM2G033985 or GRMZM2G442008 or GRMZM2G176085 or GRMZM2G442008 or GRMZM2G177792 or GRMZM2G442008 or GRMZM2G313184 or GRMZM2G442008 or AC197758.3_FG004 or GRMZM2G442008 or AC211164.5_FG004 or GRMZM2G442008 or GRMZM2G085198 or GRMZM2G442008 or GRMZM2G130904 or GRMZM2G442008 or GRMZM2G160327 or GRMZM2G442008 or GRMZM2G448051 or GRMZM2G442008 or GRMZM2G104109 or GRMZM2G010640 or GRMZM2G063435 or GRMZM2G010640 or GRMZM2G089982 or GRMZM2G010640 or GRMZM2G095404 or GRMZM2G010640 or GRMZM2G103342 or GRMZM2G010640 or GRMZM2G136042 or GRMZM2G010640 or GRMZM2G115209 or GRMZM2G010640 or AC205413.4_FG001 or GRMZM2G010640 or AC230013.2_FG002 or GRMZM2G010640 or GRMZM2G023840 or GRMZM2G010640 or GRMZM2G116846 or GRMZM2G010640 or GRMZM2G061230 or GRMZM2G010640 or GRMZM2G103169 or GRMZM2G010640 or GRMZM2G410175 or GRMZM2G010640 or GRMZM2G341934 or GRMZM2G010640 or GRMZM2G150134 or GRMZM2G010640 or GRMZM2G439422 or GRMZM2G010640 or GRMZM2G047456 or GRMZM2G010640 or GRMZM2G116823 or GRMZM2G010640 or GRMZM2G033985 or GRMZM2G010640 or GRMZM2G176085 or GRMZM2G010640 or GRMZM2G177792 or GRMZM2G010640 or GRMZM2G313184 or GRMZM2G010640 or AC197758.3_FG004 or GRMZM2G010640 or AC211164.5_FG004 or GRMZM2G010640 or GRMZM2G085198 or GRMZM2G010640 or GRMZM2G130904 or GRMZM2G010640 or GRMZM2G160327 or GRMZM2G010640 or GRMZM2G448051 or GRMZM2G010640 or GRMZM2G104109 or GRMZM2G063435 or GRMZM2G089982 or GRMZM2G063435 or GRMZM2G095404 or GRMZM2G063435 or GRMZM2G103342 or GRMZM2G063435 or GRMZM2G136042 or GRMZM2G063435 or GRMZM2G115209 or GRMZM2G063435 or AC205413.4_FG001 or GRMZM2G063435 or AC230013.2_FG002 or GRMZM2G063435 or GRMZM2G023840 or GRMZM2G063435 or GRMZM2G116846 or GRMZM2G063435 or GRMZM2G061230 or GRMZM2G063435 or GRMZM2G103169 or GRMZM2G063435 or GRMZM2G410175 or GRMZM2G063435 or GRMZM2G341934 or GRMZM2G063435 or GRMZM2G150134 or GRMZM2G063435 or GRMZM2G439422 or GRMZM2G063435 or GRMZM2G047456 or GRMZM2G063435 or GRMZM2G116823 or GRMZM2G063435 or GRMZM2G033985 or GRMZM2G063435 or GRMZM2G176085 or GRMZM2G063435 or GRMZM2G177792 or GRMZM2G063435 or GRMZM2G313184 or GRMZM2G063435 or AC197758.3_FG004 or GRMZM2G063435 or AC211164.5_FG004 or GRMZM2G063435 or GRMZM2G085198 or GRMZM2G063435 or GRMZM2G130904 or GRMZM2G063435 or GRMZM2G160327 or GRMZM2G063435 or GRMZM2G448051 or GRMZM2G063435 or GRMZM2G104109 or GRMZM2G089982 or GRMZM2G095404 or GRMZM2G089982 or GRMZM2G103342 or GRMZM2G089982 or GRMZM2G136042 or GRMZM2G089982 or GRMZM2G115209 or GRMZM2G089982 or AC205413.4_FG001 or GRMZM2G089982 or AC230013.2_FG002 or GRMZM2G089982 or GRMZM2G023840 or GRMZM2G089982 or GRMZM2G116846 or GRMZM2G089982 or GRMZM2G061230 or GRMZM2G089982 or GRMZM2G103169 or GRMZM2G089982 or GRMZM2G410175 or GRMZM2G089982 or GRMZM2G341934 or GRMZM2G089982 or GRMZM2G150134 or GRMZM2G089982 or GRMZM2G439422 or GRMZM2G089982 or GRMZM2G047456 or GRMZM2G089982 or GRMZM2G116823 or GRMZM2G089982 or GRMZM2G033985 or GRMZM2G089982 or GRMZM2G176085 or GRMZM2G089982 or GRMZM2G177792 or GRMZM2G089982 or GRMZM2G313184 or GRMZM2G089982 or AC197758.3_FG004 or GRMZM2G089982 or AC211164.5_FG004 or GRMZM2G089982 or GRMZM2G085198 or GRMZM2G089982 or GRMZM2G130904 or GRMZM2G089982 or GRMZM2G160327 or GRMZM2G089982 or GRMZM2G448051 or GRMZM2G089982 or GRMZM2G104109 or GRMZM2G095404 or GRMZM2G103342 or GRMZM2G095404 or GRMZM2G136042 or GRMZM2G095404 or GRMZM2G115209 or GRMZM2G095404 or AC205413.4_FG001 or GRMZM2G095404 or AC230013.2_FG002 or GRMZM2G095404 or GRMZM2G023840 or GRMZM2G095404 or GRMZM2G116846 or GRMZM2G095404 or GRMZM2G061230 or GRMZM2G095404 or GRMZM2G103169 or GRMZM2G095404 or GRMZM2G410175 or GRMZM2G095404 or GRMZM2G341934 or GRMZM2G095404 or GRMZM2G150134 or GRMZM2G095404 or GRMZM2G439422 or GRMZM2G095404 or GRMZM2G047456 or GRMZM2G095404 or GRMZM2G116823 or GRMZM2G095404 or GRMZM2G033985 or GRMZM2G095404 or GRMZM2G176085 or GRMZM2G095404 or GRMZM2G177792 or GRMZM2G095404 or GRMZM2G313184 or GRMZM2G095404 or AC197758.3_FG004 or GRMZM2G095404 or AC211164.5_FG004 or GRMZM2G095404 or GRMZM2G085198 or GRMZM2G095404 or GRMZM2G130904 or GRMZM2G095404 or GRMZM2G160327 or GRMZM2G095404 or GRMZM2G448051 or GRMZM2G095404 or GRMZM2G104109 or GRMZM2G103342 or GRMZM2G136042 or GRMZM2G103342 or GRMZM2G115209 or GRMZM2G103342 or AC205413.4_FG001 or GRMZM2G103342 or AC230013.2_FG002 or GRMZM2G103342 or GRMZM2G023840 or GRMZM2G103342 or GRMZM2G116846 or GRMZM2G103342 or GRMZM2G061230 or GRMZM2G103342 or GRMZM2G103169 or GRMZM2G103342 or GRMZM2G410175 or GRMZM2G103342 or GRMZM2G341934 or GRMZM2G103342 or GRMZM2G150134 or GRMZM2G103342 or GRMZM2G439422 or GRMZM2G103342 or GRMZM2G047456 or GRMZM2G103342 or GRMZM2G116823 or GRMZM2G103342 or GRMZM2G033985 or GRMZM2G103342 or GRMZM2G176085 or GRMZM2G103342 or GRMZM2G177792 or GRMZM2G103342 or GRMZM2G313184 or GRMZM2G103342 or AC197758.3_FG004 or GRMZM2G103342 or AC211164.5_FG004 or GRMZM2G103342 or GRMZM2G085198 or GRMZM2G103342 or GRMZM2G130904 or GRMZM2G103342 or GRMZM2G160327 or GRMZM2G103342 or GRMZM2G448051 or GRMZM2G103342 or GRMZM2G104109 or GRMZM2G136042 or GRMZM2G115209 or GRMZM2G136042 or AC205413.4_FG001 or GRMZM2G136042 or AC230013.2_FG002 or GRMZM2G136042 or GRMZM2G023840 or GRMZM2G136042 or GRMZM2G116846 or GRMZM2G136042 or GRMZM2G061230 or GRMZM2G136042 or GRMZM2G103169 or GRMZM2G136042 or GRMZM2G410175 or GRMZM2G136042 or GRMZM2G341934 or GRMZM2G136042 or GRMZM2G150134 or GRMZM2G136042 or GRMZM2G439422 or GRMZM2G136042 or GRMZM2G047456 or GRMZM2G136042 or GRMZM2G116823 or GRMZM2G136042 or GRMZM2G033985 or GRMZM2G136042 or GRMZM2G176085 or GRMZM2G136042 or GRMZM2G177792 or GRMZM2G136042 or GRMZM2G313184 or GRMZM2G136042 or AC197758.3_FG004 or GRMZM2G136042 or AC211164.5_FG004 or GRMZM2G136042 or GRMZM2G085198 or GRMZM2G136042 or GRMZM2G130904 or GRMZM2G136042 or GRMZM2G160327 or GRMZM2G136042 or GRMZM2G448051 or GRMZM2G136042 or GRMZM2G104109 or GRMZM2G115209 or AC205413.4_FG001 or GRMZM2G115209 or AC230013.2_FG002 or GRMZM2G115209 or GRMZM2G023840 or GRMZM2G115209 or GRMZM2G116846 or GRMZM2G115209 or GRMZM2G061230 or GRMZM2G115209 or GRMZM2G103169 or GRMZM2G115209 or GRMZM2G410175 or GRMZM2G115209 or GRMZM2G341934 or GRMZM2G115209 or GRMZM2G150134 or GRMZM2G115209 or GRMZM2G439422 or GRMZM2G115209 or GRMZM2G047456 or GRMZM2G115209 or GRMZM2G116823 or GRMZM2G115209 or GRMZM2G033985 or GRMZM2G115209 or GRMZM2G176085 or GRMZM2G115209 or GRMZM2G177792 or GRMZM2G115209 or GRMZM2G313184 or GRMZM2G115209 or AC197758.3_FG004 or GRMZM2G115209 or AC211164.5_FG004 or GRMZM2G115209 or GRMZM2G085198 or GRMZM2G115209 or GRMZM2G130904 or GRMZM2G115209 or GRMZM2G160327 or GRMZM2G115209 or GRMZM2G448051 or GRMZM2G115209 or GRMZM2G104109 or AC205413.4_FG001 or AC230013.2_FG002 or AC205413.4_FG001 or GRMZM2G023840 or AC205413.4_FG001 or GRMZM2G116846 or AC205413.4_FG001 or GRMZM2G061230 or AC205413.4_FG001 or GRMZM2G103169 or AC205413.4_FG001 or GRMZM2G410175 or AC205413.4_FG001 or GRMZM2G341934 or AC205413.4_FG001 or GRMZM2G150134 or AC205413.4_FG001 or GRMZM2G439422 or AC205413.4_FG001 or GRMZM2G047456 or AC205413.4_FG001 or GRMZM2G116823 or AC205413.4_FG001 or GRMZM2G033985 or AC205413.4_FG001 or GRMZM2G176085 or AC205413.4_FG001 or GRMZM2G177792 or AC205413.4_FG001 or GRMZM2G313184 or AC205413.4_FG001 or AC197758.3_FG004 or AC205413.4_FG001 or AC211164.5_FG004 or AC205413.4_FG001 or GRMZM2G085198 or AC205413.4_FG001 or GRMZM2G130904 or AC205413.4_FG001 or GRMZM2G160327 or AC205413.4_FG001 or GRMZM2G448051 or AC205413.4_FG001 or GRMZM2G104109 or AC230013.2_FG002 or GRMZM2G023840 or AC230013.2_FG002 or GRMZM2G116846 or AC230013.2_FG002 or GRMZM2G061230 or AC230013.2_FG002 or GRMZM2G103169 or AC230013.2_FG002 or GRMZM2G410175 or AC230013.2_FG002 or GRMZM2G341934 or AC230013.2_FG002 or GRMZM2G150134 or AC230013.2_FG002 or GRMZM2G439422 or AC230013.2_FG002 or GRMZM2G047456 or AC230013.2_FG002 or GRMZM2G116823 or AC230013.2_FG002 or GRMZM2G033985 or AC230013.2_FG002 or GRMZM2G176085 or AC230013.2_FG002 or GRMZM2G177792 or AC230013.2_FG002 or GRMZM2G313184 or AC230013.2_FG002 or AC197758.3_FG004 or AC230013.2_FG002 or AC211164.5_FG004 or AC230013.2_FG002 or GRMZM2G085198 or AC230013.2_FG002 or GRMZM2G130904 or AC230013.2_FG002 or GRMZM2G160327 or AC230013.2_FG002 or GRMZM2G448051 or AC230013.2_FG002 or GRMZM2G104109 or GRMZM2G023840 or GRMZM2G116846 or GRMZM2G023840 or GRMZM2G061230 or GRMZM2G023840 or GRMZM2G103169 or GRMZM2G023840 or GRMZM2G410175 or GRMZM2G023840 or GRMZM2G341934 or GRMZM2G023840 or GRMZM2G150134 or GRMZM2G023840 or GRMZM2G439422 or GRMZM2G023840 or GRMZM2G047456 or GRMZM2G023840 or GRMZM2G116823 or GRMZM2G023840 or GRMZM2G033985 or GRMZM2G023840 or GRMZM2G176085 or GRMZM2G023840 or GRMZM2G177792 or GRMZM2G023840 or GRMZM2G313184 or GRMZM2G023840 or AC197758.3_FG004 or GRMZM2G023840 or AC211164.5_FG004 or GRMZM2G023840 or GRMZM2G085198 or GRMZM2G023840 or GRMZM2G130904 or GRMZM2G023840 or GRMZM2G160327 or GRMZM2G023840 or GRMZM2G448051 or GRMZM2G023840 or GRMZM2G104109 or GRMZM2G116846 or GRMZM2G061230 or GRMZM2G116846 or GRMZM2G103169 or GRMZM2G116846 or GRMZM2G410175 or GRMZM2G116846 or GRMZM2G341934 or GRMZM2G116846 or GRMZM2G150134 or GRMZM2G116846 or GRMZM2G439422 or GRMZM2G116846 or GRMZM2G047456 or GRMZM2G116846 or GRMZM2G116823 or GRMZM2G116846 or GRMZM2G033985 or GRMZM2G116846 or GRMZM2G176085 or GRMZM2G116846 or GRMZM2G177792 or GRMZM2G116846 or GRMZM2G313184 or GRMZM2G116846 or AC197758.3_FG004 or GRMZM2G116846 or AC211164.5_FG004 or GRMZM2G116846 or GRMZM2G085198 or GRMZM2G116846 or GRMZM2G130904 or GRMZM2G116846 or GRMZM2G160327 or GRMZM2G116846 or GRMZM2G448051 or GRMZM2G116846 or GRMZM2G104109 or GRMZM2G061230 or GRMZM2G103169 or GRMZM2G061230 or GRMZM2G410175 or GRMZM2G061230 or GRMZM2G341934 or GRMZM2G061230 or GRMZM2G150134 or GRMZM2G061230 or GRMZM2G439422 or GRMZM2G061230 or GRMZM2G047456 or GRMZM2G061230 or GRMZM2G116823 or GRMZM2G061230 or GRMZM2G033985 or GRMZM2G061230 or GRMZM2G176085 or GRMZM2G061230 or GRMZM2G177792 or GRMZM2G061230 or GRMZM2G313184 or GRMZM2G061230 or AC197758.3_FG004 or GRMZM2G061230 or AC211164.5_FG004 or GRMZM2G061230 or GRMZM2G085198 or GRMZM2G061230 or GRMZM2G130904 or GRMZM2G061230 or GRMZM2G160327 or GRMZM2G061230 or GRMZM2G448051 or GRMZM2G061230 or GRMZM2G104109 or GRMZM2G103169 or GRMZM2G410175 or GRMZM2G103169 or GRMZM2G341934 or GRMZM2G103169 or GRMZM2G150134 or GRMZM2G103169 or GRMZM2G439422 or GRMZM2G103169 or GRMZM2G047456 or GRMZM2G103169 or GRMZM2G116823 or GRMZM2G103169 or GRMZM2G033985 or GRMZM2G103169 or GRMZM2G176085 or GRMZM2G103169 or GRMZM2G177792 or GRMZM2G103169 or GRMZM2G313184 or GRMZM2G103169 or AC197758.3_FG004 or GRMZM2G103169 or AC211164.5_FG004 or GRMZM2G103169 or GRMZM2G085198 or GRMZM2G103169 or GRMZM2G130904 or GRMZM2G103169 or GRMZM2G160327 or GRMZM2G103169 or GRMZM2G448051 or GRMZM2G103169 or GRMZM2G104109 or GRMZM2G410175 or GRMZM2G341934 or GRMZM2G410175 or GRMZM2G150134 or GRMZM2G410175 or GRMZM2G439422 or GRMZM2G410175 or GRMZM2G047456 or GRMZM2G410175 or GRMZM2G116823 or GRMZM2G410175 or GRMZM2G033985 or GRMZM2G410175 or GRMZM2G176085 or GRMZM2G410175 or GRMZM2G177792 or GRMZM2G410175 or GRMZM2G313184 or GRMZM2G410175 or AC197758.3_FG004 or GRMZM2G410175 or AC211164.5_FG004 or GRMZM2G410175 or GRMZM2G085198 or GRMZM2G410175 or GRMZM2G130904 or GRMZM2G410175 or GRMZM2G160327 or GRMZM2G410175 or GRMZM2G448051 or GRMZM2G410175 or GRMZM2G104109 or GRMZM2G341934 or GRMZM2G150134 or GRMZM2G341934 or GRMZM2G439422 or GRMZM2G341934 or GRMZM2G047456 or GRMZM2G341934 or GRMZM2G116823 or GRMZM2G341934 or GRMZM2G033985 or GRMZM2G341934 or GRMZM2G176085 or GRMZM2G341934 or GRMZM2G177792 or GRMZM2G341934 or GRMZM2G313184 or GRMZM2G341934 or AC197758.3_FG004 or GRMZM2G341934 or AC211164.5_FG004 or GRMZM2G341934 or GRMZM2G085198 or GRMZM2G341934 or GRMZM2G130904 or GRMZM2G341934 or GRMZM2G160327 or GRMZM2G341934 or GRMZM2G448051 or GRMZM2G341934 or GRMZM2G104109 or GRMZM2G150134 or GRMZM2G439422 or GRMZM2G150134 or GRMZM2G047456 or GRMZM2G150134 or GRMZM2G116823 or GRMZM2G150134 or GRMZM2G033985 or GRMZM2G150134 or GRMZM2G176085 or GRMZM2G150134 or GRMZM2G177792 or GRMZM2G150134 or GRMZM2G313184 or GRMZM2G150134 or AC197758.3_FG004 or GRMZM2G150134 or AC211164.5_FG004 or GRMZM2G150134 or GRMZM2G085198 or GRMZM2G150134 or GRMZM2G130904 or GRMZM2G150134 or GRMZM2G160327 or GRMZM2G150134 or GRMZM2G448051 or GRMZM2G150134 or GRMZM2G104109 or GRMZM2G439422 or GRMZM2G047456 or GRMZM2G439422 or GRMZM2G116823 or GRMZM2G439422 or GRMZM2G033985 or GRMZM2G439422 or GRMZM2G176085 or GRMZM2G439422 or GRMZM2G177792 or GRMZM2G439422 or GRMZM2G313184 or GRMZM2G439422 or AC197758.3_FG004 or GRMZM2G439422 or AC211164.5_FG004 or GRMZM2G439422 or GRMZM2G085198 or GRMZM2G439422 or GRMZM2G130904 or GRMZM2G439422 or GRMZM2G160327 or GRMZM2G439422 or GRMZM2G448051 or GRMZM2G439422 or GRMZM2G104109 or GRMZM2G047456 or GRMZM2G116823 or GRMZM2G047456 or GRMZM2G033985 or GRMZM2G047456 or GRMZM2G176085 or GRMZM2G047456 or GRMZM2G177792 or GRMZM2G047456 or GRMZM2G313184 or GRMZM2G047456 or AC197758.3_FG004 or GRMZM2G047456 or AC211164.5_FG004 or GRMZM2G047456 or GRMZM2G085198 or GRMZM2G047456 or GRMZM2G130904 or GRMZM2G047456 or GRMZM2G160327 or GRMZM2G047456 or GRMZM2G448051 or GRMZM2G047456 or GRMZM2G104109 or GRMZM2G116823 or GRMZM2G033985 or GRMZM2G116823 or GRMZM2G176085 or GRMZM2G116823 or GRMZM2G177792 or GRMZM2G116823 or GRMZM2G313184 or GRMZM2G116823 or AC197758.3_FG004 or GRMZM2G116823 or AC211164.5_FG004 or GRMZM2G116823 or GRMZM2G085198 or GRMZM2G116823 or GRMZM2G130904 or GRMZM2G116823 or GRMZM2G160327 or GRMZM2G116823 or GRMZM2G448051 or GRMZM2G116823 or GRMZM2G104109 or GRMZM2G033985 or GRMZM2G176085 or GRMZM2G033985 or GRMZM2G177792 or GRMZM2G033985 or GRMZM2G313184 or GRMZM2G033985 or AC197758.3_FG004 or GRMZM2G033985 or AC211164.5_FG004 or GRMZM2G033985 or GRMZM2G085198 or GRMZM2G033985 or GRMZM2G130904 or GRMZM2G033985 or GRMZM2G160327 or GRMZM2G033985 or GRMZM2G448051 or GRMZM2G033985 or GRMZM2G104109 or GRMZM2G176085 or GRMZM2G177792 or GRMZM2G176085 or GRMZM2G313184 or GRMZM2G176085 or AC197758.3_FG004 or GRMZM2G176085 or AC211164.5_FG004 or GRMZM2G176085 or GRMZM2G085198 or GRMZM2G176085 or GRMZM2G130904 or GRMZM2G176085 or GRMZM2G160327 or GRMZM2G176085 or GRMZM2G448051 or GRMZM2G176085 or GRMZM2G104109 or GRMZM2G177792 or GRMZM2G313184 or GRMZM2G177792 or AC197758.3_FG004 or GRMZM2G177792 or AC211164.5_FG004 or GRMZM2G177792 or GRMZM2G085198 or GRMZM2G177792 or GRMZM2G130904 or GRMZM2G177792 or GRMZM2G160327 or GRMZM2G177792 or GRMZM2G448051 or GRMZM2G177792 or GRMZM2G104109 or GRMZM2G313184 or AC197758.3_FG004 or GRMZM2G313184 or AC211164.5_FG004 or GRMZM2G313184 or GRMZM2G085198 or GRMZM2G313184 or GRMZM2G130904 or GRMZM2G313184 or GRMZM2G160327 or GRMZM2G313184 or GRMZM2G448051 or GRMZM2G313184 or GRMZM2G104109 or AC197758.3_FG004 or AC211164.5_FG004 or AC197758.3_FG004 or GRMZM2G085198 or AC197758.3_FG004 or GRMZM2G130904 or AC197758.3_FG004 or GRMZM2G160327 or AC197758.3_FG004 or GRMZM2G448051 or AC197758.3_FG004 or GRMZM2G104109 or AC211164.5_FG004 or GRMZM2G085198 or AC211164.5_FG004 or GRMZM2G130904 or AC211164.5_FG004 or GRMZM2G160327 or AC211164.5_FG004 or GRMZM2G448051 or AC211164.5_FG004 or GRMZM2G104109 or GRMZM2G085198 or GRMZM2G130904 or GRMZM2G085198 or GRMZM2G160327 or GRMZM2G085198 or GRMZM2G448051 or GRMZM2G085198 or GRMZM2G104109 or GRMZM2G130904 or GRMZM2G160327 or GRMZM2G130904 or GRMZM2G448051 or GRMZM2G130904 or GRMZM2G104109 or GRMZM2G160327 or GRMZM2G448051 or GRMZM2G160327 or GRMZM2G104109 or GRMZM2G448051 or GRMZM2G104109